One subsystem of Lactobacillus gastricus PS3 (Tjmoutinho/Lactobacillus), a genome-scale metabolic model of Limosilactobacillus gastricus PS3: 8 reactions and 7 genes.
The model file names no subsystems; reactions are grouped by the subsystem or pathway that their identifiers have in BiGG, VMH, KEGG or MetaCyc, so a group may be only a fragment of its pathway.

- H2O + Nicotinamide => NH3 + Niacin in the cytosol. Nicotinamide amidohydrolase (EC 3.5.1.19, 3.5.1.4), encoded by 1144300_._3_._peg_._1326.
- PPi + Nicotinate ribonucleotide <=> PRPP + Niacin in the cytosol. Nicotinate D-ribonucleotide:diphosphate phosphoribosyltransferase (EC 2.4.2.11), encoded by 1144300_._3_._peg_._1400.
- H+ + PRPP + Quinolinate => CO2 + PPi + Nicotinate ribonucleotide in the cytosol. Nicotinate-nucleotide:pyrophosphate phosphoribosyltransferase (carboxylating) (EC 2.4.2.19), encoded by 1144300_._3_._peg_._627.
- ATP + Nicotinate ribonucleotide <=> PPi + Deamido-NAD in the cytosol. ATP:nicotinamide-nucleotide adenylyltransferase (EC 2.7.7.1, 2.7.7.18), encoded by 1144300_._3_._peg_._218 or 1144300_._3_._peg_._218.
- ATP + NH3 + Deamido-NAD => NAD + PPi + AMP + 2 H+ in the cytosol. deamido-NAD+:ammonia ligase (AMP-forming) (EC 6.3.1.5, 6.3.5.1), encoded by 1144300_._3_._peg_._1399.
- ATP + N-Ribosylnicotinamide <=> ADP + H+ + Nicotinamide ribonucleotide in the cytosol. ATP:N-ribosylnicotinamide 5'-phosphotransferase (EC 2.7.1.22), encoded by 1144300_._3_._peg_._1616.
- ATP + Nicotinamide ribonucleotide <=> NAD + PPi in the cytosol. ATP:nicotinamide-nucleotide adenylyltransferase (EC 2.7.7.1, 2.7.7.18), encoded by 1144300_._3_._peg_._218.
- ATP + NAD <=> NADP + ADP + H+ in the cytosol. ATP:NAD+ 2'-phosphotransferase (EC 2.7.1.23), encoded by 1144300_._3_._peg_._1852.

Subsystem: Nicotinate and nicotinamide metabolism